Pyruvate metabolism in Bacteroides nordii CL02T12C05
Subsystem of EMBL GEMs Bacteroides nordii CL02T12C05, a genome-scale metabolic model of Bacteroides nordii CL02T12C05. It holds 6 reactions and 8 genes.
The model file names no subsystems; reactions are grouped by the subsystem or pathway that their identifiers have in BiGG, VMH, KEGG or MetaCyc, so a group may be only a fragment of its pathway.

1. Acetate kinase (ACKr), EC 2.7.2.15
   Acetate + ATP <=> Acetyl phosphate + ADP  (cytosol)
   Genes: K8P02_RS20630 or WP_007485196.1

2. Phosphotransacetylase (PTAr), EC 2.3.1.8
   Acetyl-CoA + Phosphate <=> Acetyl phosphate + CoA  (cytosol)
   Genes: pta or WP_007487474.1

3. Aldose reductase (acetol) (ALR3)
   Acetol + H+ + NADPH => (S)-Propane-1,2-diol + NADP+  (cytosol)

4. D-lactate dehydrogenase (LDH_D), EC 1.1.1.28
   D-Lactate + NAD+ <=> H+ + NADH + Pyruvate  (cytosol)
   Genes: WP_007486497.1

5. Pyruvate formate lyase (PFL), EC 2.3.1.54
   CoA + Pyruvate => Acetyl-CoA + Formate  (cytosol)
   Genes: WP_007484771.1 or (WP_007484768.1 and WP_007484771.1)

6. Oxaloacetate decarboxylase (OAADC), EC 4.1.1.3
   H+ + Oxaloacetate => CO2 + Pyruvate  (cytosol)
   Genes: K8P02_RS12375